Histidine metabolism in an organism or community that the file does not name
Subsystem of SRR9206279.asm1 (Gibbons-Lab/2021_microbiome_course_data), a genome-scale metabolic model of an organism or community that the file does not name. It holds 18 reactions and 17 genes.
The model file names no subsystems; reactions are grouped by the subsystem or pathway that their identifiers have in BiGG, VMH, KEGG or MetaCyc, so a group may be only a fragment of its pathway.

1. N Formyl L glutamate amidohydrolase
   N-Formyl-L-glutamate + H2O -> Formate + L-Glutamate + H+  (cytosol)

2. Histidinol-phosphate transaminase, EC 2.6.1.9
   L-Glutamate + 3-(Imidazol-4-yl)-2-oxopropyl phosphate -> 2-Oxoglutarate + L-Histidinol phosphate  (cytosol)
   Genes: k141_17_262 or k141_47_6 or k141_7_69
   Rhea 23744, 23745; KEGG R03243; MetaNetX MNXR95852

3. Histidinol-phosphatase, EC 3.1.3.15
   H2O + L-Histidinol phosphate -> L-Histidinol + Phosphate  (cytosol)
   Genes: k141_16_56 or k141_17_261
   Rhea 14465, 14466; KEGG R03013; MetaNetX MNXR100642

4. Histidinol dehydrogenase, cytosol, EC 1.1.1.23
   H2O + L-Histidinol + 2 NAD+ -> 3 H+ + L-Histidine + 2 NADH  (cytosol)
   Genes: k141_17_263
   Rhea 20641, 20642; KEGG R01158; MetaNetX MNXR100587

5. Histidase r, EC 4.3.1.3
   L-Histidine -> Ammonium + Urocanate  (cytosol)
   Genes: k141_11_10
   Rhea 21232, 21233; KEGG R01168; MetaNetX MNXR100639

6. Urocanase, EC 4.2.1.49
   H2O + Urocanate -> 4-Imidazolone-5-propanoate  (cytosol)
   Genes: k141_11_14
   Rhea 13101, 13102; KEGG R02914; MetaNetX MNXR105150

7. Imidazolonepropionase, EC 3.5.2.7
   4-Imidazolone-5-propanoate + H2O -> N-Formimidoyl-L-glutamate  (cytosol)
   Genes: k141_11_12
   Rhea 23660, 23661; KEGG R02288; MetaNetX MNXR100896

8. Formimidoyltransferase cyclodeaminase, EC 2.1.2.5, 4.3.1.4
   N-Formimidoyl-L-glutamate + 5,6,7,8-Tetrahydrofolate -> 5-Formiminotetrahydrofolate + L-Glutamate  (cytosol)
   Genes: k141_11_13
   Rhea 15097, 15098; KEGG R02287; MetaNetX MNXR100281

9. Histidinol dehydrogenase, EC 1.1.1.23
   H2O + L-Histidinol + 2 NAD+ -> 3 H+ + L-Histidine + 2 NADH  (cytosol)
   Genes: k141_17_263
   Rhea 20641, 20642; KEGG R01158; MetaNetX MNXR100587

10. Histidinol dehydrogenase step (Histidinal forming)
   L-Histidinol + NAD+ <-> H+ + L-histidinal + NADH  (cytosol)
   Genes: k141_17_263

11. Histidinol dehydrogenase (histidine forming)
   H2O + L-histidinal + NAD+ -> 2 H+ + L-Histidine + NADH  (cytosol)
   Genes: k141_17_263

12. Phosphoribosylpyrophosphate synthetase, EC 2.7.6.1
   ATP + Alpha-D-Ribose 5-phosphate <-> AMP + H+ + 5-Phospho-alpha-D-ribose 1-diphosphate  (cytosol)
   Genes: k141_14_524
   MetaNetX MNXR103215

13. ATP phosphoribosyltransferase, EC 2.4.2.17
   ATP + 5-Phospho-alpha-D-ribose 1-diphosphate -> Diphosphate + 1-(5-Phosphoribosyl)-ATP  (cytosol)
   Genes: k141_17_264
   Rhea 18473, 18474; KEGG R01071; MetaNetX MNXR96132

14. Phosphoribosyl-ATP pyrophosphatase, EC 3.6.1.31
   H2O + 1-(5-Phosphoribosyl)-ATP -> H+ + Diphosphate + 1-(5-Phosphoribosyl)-AMP  (cytosol)
   Genes: k141_17_129 or k141_17_263 or k141_20_62
   Rhea 22828, 22829; KEGG R04035; MetaNetX MNXR103155

15. Phosphoribosyl-AMP cyclohydrolase, EC 3.5.4.19
   H2O + 1-(5-Phosphoribosyl)-AMP -> 1-(5-Phosphoribosyl)-5-[(5-phosphoribosylamino)methylideneamino]imidazole-4-carboxamide  (cytosol)
   Genes: k141_17_129 or k141_17_263
   Rhea 20049, 20050; KEGG R04037; MetaNetX MNXR103154

16. 1-(5-phosphoribosyl)-5-[(5-phosphoribosylamino)methylideneamino)imidazole-4-carboxamide isomerase, EC 5.3.1.16
   1-(5-Phosphoribosyl)-5-[(5-phosphoribosylamino)methylideneamino]imidazole-4-carboxamide <-> 5-[(5-phospho-1-deoxyribulos-1-ylamino)methylideneamino]-1-(5-phosphoribosyl)imidazole-4-carboxamide  (cytosol)
   Genes: k141_17_130 or k141_17_131
   Rhea 15469, 15470; KEGG R04640; MetaNetX MNXR103169

17. Imidazole-glycerol-3-phosphate synthase, EC 2.4.2.-, 4.1.3.-
   L-Glutamine + 5-[(5-phospho-1-deoxyribulos-1-ylamino)methylideneamino]-1-(5-phosphoribosyl)imidazole-4-carboxamide -> 5-Amino-1-(5-Phospho-D-ribosyl)imidazole-4-carboxamide + D-erythro-1-(Imidazol-4-yl)glycerol 3-phosphate + L-Glutamate + H+  (cytosol)
   Genes: k141_17_130 or k141_17_132 or (k141_17_130 and k141_17_132)
   Rhea 24793, 24794; KEGG R04558; MetaNetX MNXR100811

18. Imidazoleglycerol-phosphate dehydratase, EC 4.2.1.19
   D-erythro-1-(Imidazol-4-yl)glycerol 3-phosphate -> H2O + 3-(Imidazol-4-yl)-2-oxopropyl phosphate  (cytosol)
   Genes: k141_17_261
   Rhea 11040, 11041; KEGG R03457; MetaNetX MNXR100813